One subsystem of Model Exported from COBRA Toolbox (emilpaulitz/PCM), a genome-scale metabolic model of an organism or community that the file does not name: 11 reactions and 7 genes.

1. CDP-ME_kinase, EC 2.7.1.148
   Adenosine 5-triphosphate + 4-Cytidine_5-diphospho-2-C-methyl-D-erythritol + 0.487235 prot_G00645 -> Adenosine 5-diphosphate + H+, proton + 2-Phospho-4-cytidine_5-diphospho-2-C-methyl-D-erythritol  (chloroplast)
   Genes: ATAre_2_2G26130

2. 1-deoxy-D-xylulose-5-phosphate_isomeroreductase (reversible), EC 1.1.1.267
   NADPH + H+, proton + 1-Deoxy-D-xylulose_5-phosphate + 2.72885 prot_G01303 -> NADP+ + 2-C-Methyl-D-erythritol_4-phosphate  (chloroplast)
   Genes: ATAre_2_5G60870

3. 1-deoxy-D-xylulose-5-phosphate_isomeroreductase, EC 1.1.1.267
   NADP+ + 2-C-Methyl-D-erythritol_4-phosphate + 2.72885 prot_G01303 -> NADPH + H+, proton + 1-Deoxy-D-xylulose_5-phosphate  (chloroplast)
   Genes: ATAre_2_5G60870

4. 1-deoxy-D-xylulose-5-phosphate_synthase, EC 2.2.1.7
   Pyruvate + H+, proton + Glyceraldehyde 3-phosphate + 33.4733 prot_G01068 -> 1-Deoxy-D-xylulose_5-phosphate + CO2, carbon dioxide  (chloroplast)
   Genes: ATAre_2_4G22950

5. 2-C-methyl-D-erythritol 4-phosphate cytidylyltransferase, EC 2.7.7.60
   H+, proton + 2-C-Methyl-D-erythritol_4-phosphate + Cytidine triphosphate + 0.310545 prot_G00632 -> Diphosphate, Pyrophosphate + 4-Cytidine_5-diphospho-2-C-methyl-D-erythritol  (chloroplast)
   Genes: ATAre_2_2G11420

6. 2-C-methyl-D-erythritol_4-phosphate_cytidylyltransferase (reversible), EC 2.7.7.60
   Diphosphate, Pyrophosphate + 4-Cytidine_5-diphospho-2-C-methyl-D-erythritol + 0.310545 prot_G00632 -> H+, proton + 2-C-Methyl-D-erythritol_4-phosphate + Cytidine triphosphate  (chloroplast)
   Genes: ATAre_2_2G11420

7. 2-Phospho-4-(cytidine 5'-diphospho)-2-C-methyl-D-erythritol CMP-lyase (cyclizing), EC 4.6.1.12
   2-Phospho-4-cytidine_5-diphospho-2-C-methyl-D-erythritol + 2.29444 prot_G00319 -> 2-C-Methyl-D-erythritol 2 4-cyclodiphosphate + Cytidine 5-monophosphate  (chloroplast)
   Genes: ATAre_2_1G56370

8. isopentenyl-diphosphate Delta3-Delta2-isomerase, EC 5.3.3.2
   [PR0101] Isopentenyl_diphosphate + 0.000255333 prot_G00829 -> Dimethylallyl_diphosphate  (chloroplast)
   Genes: ATAre_2_3G11870

9. isopentenyl-diphosphate Delta3-Delta2-isomerase (reversible), EC 5.3.3.2
   Dimethylallyl_diphosphate + 0.000255333 prot_G00829 -> [PR0101] Isopentenyl_diphosphate  (chloroplast)
   Genes: ATAre_2_3G11870

10. isopentenyl-diphosphate Delta3-Delta2-isomerase, EC 5.3.3.2
   [PR0101] Isopentenyl_diphosphate + 0.000259457 prot_G01227 -> Dimethylallyl_diphosphate  (chloroplast)
   Genes: ATAre_2_5G24020

11. isopentenyl-diphosphate Delta3-Delta2-isomerase (reversible), EC 5.3.3.2
   Dimethylallyl_diphosphate + 0.000259457 prot_G01227 -> [PR0101] Isopentenyl_diphosphate  (chloroplast)
   Genes: ATAre_2_5G24020

Subsystem: MetaCyc:methylerythritol phosphate pathway I